Pathway: Oxidative phosphorylation - Sphingopyxis sp. BSN-002
KEGG pathway spbs00190
Organism: Sphingopyxis sp. BSN-002 (Prokaryotes > Bacteria > Alphaproteobacteria > Sphingopyxis)
The steps and any description are KEGG's general ones. This genome's genes are matched to them by orthology.
Class: Metabolism > Energy metabolism

Reactions:
* Succinate + Quinone => Fumarate + Hydroquinone. Quinone + Succinate <=> Hydroquinone + Fumarate (R02164, EC 1.3.5.1). Catalysed by succinate dehydrogenase flavoprotein subunit: sdhA (L7H23_14045); succinate dehydrogenase iron-sulfur subunit: L7H23_07510; succinate dehydrogenase cytochrome b subunit: sdhC (L7H23_14035); succinate dehydrogenase membrane anchor subunit: sdhD (L7H23_14040).
* Ubiquinone + NADH + H+ => Ubiquinol + NAD+. Ubiquinone + NADH + H+ + 4 H+ <=> Ubiquinol + NAD+ + 4 H+ (R11945, EC 7.1.1.2). Catalysed by NADH-quinone oxidoreductase subunit A: L7H23_00860; NADH-quinone oxidoreductase subunit B: L7H23_00865; NADH-quinone oxidoreductase subunit C: L7H23_00870; NADH-quinone oxidoreductase subunit D: L7H23_00875; NADH-quinone oxidoreductase subunit E: nuoE (L7H23_00885); NADH-quinone oxidoreductase subunit F: nuoF (L7H23_00890); NADH-quinone oxidoreductase subunit G: nuoG (L7H23_00905); NADH-quinone oxidoreductase subunit H: nuoH (L7H23_00915); NADH-quinone oxidoreductase subunit I: nuoI (L7H23_00925); NADH-quinone oxidoreductase subunit J: L7H23_00930; NADH-quinone oxidoreductase subunit K: nuoK (L7H23_00935); NADH-quinone oxidoreductase subunit L: nuoL (L7H23_00940); NADH-quinone oxidoreductase subunit M: L7H23_00945; NADH-quinone oxidoreductase subunit N: nuoN (L7H23_00950).

Other genes on the map:
* petA (L7H23_00605): (GenBank) ubiquinol-cytochrome c reductase iron-sulfur subunit [K00411; EC 7.1.1.8]
* L7H23_00610: cytochrome b/b6 [K00412]
* L7H23_00615: cytochrome c1 [K00413]
* L7H23_17110: heme o synthase [K02257; EC 2.5.1.141]
* cyoD (L7H23_03690): (GenBank) cytochrome o ubiquinol oxidase subunit IV [K02300]
* L7H23_17125: cytochrome c oxidase subunit 3 [K02276; EC 7.1.1.9]
* ctaD (L7H23_17105): (GenBank) cytochrome c oxidase subunit I [K02274; EC 7.1.1.9]
* coxB (L7H23_17100): (GenBank) cytochrome c oxidase subunit II [K02275; EC 7.1.1.9]
* L7H23_17120: cytochrome c oxidase assembly protein [K02258]
* L7H23_07585: COX15/CtaA family protein [K02259; EC 1.17.99.9]
* ccoN (L7H23_05330): (GenBank) cytochrome-c oxidase, cbb3-type subunit I [K00404; EC 7.1.1.9]
* ccoO (L7H23_05325): (GenBank) cytochrome-c oxidase, cbb3-type subunit II [K00405]
* L7H23_05320: cbb3-type cytochrome c oxidase subunit 3 [K00407]
* ccoP (L7H23_05315): (GenBank) cytochrome-c oxidase, cbb3-type subunit III [K00406]
* cyoC (L7H23_03695): (GenBank) cytochrome o ubiquinol oxidase subunit III [K02299]
* cyoB (L7H23_03700): (GenBank) cytochrome o ubiquinol oxidase subunit I [K02298; EC 7.1.1.3]
* cyoA (L7H23_03705): (GenBank) ubiquinol oxidase subunit II [K02297; EC 7.1.1.3]
* L7H23_16055: cytochrome c family protein [K08738]
* L7H23_16060: cytochrome c family protein [K08738]
* atpA (L7H23_12860): (GenBank) F0F1 ATP synthase subunit alpha [K02111; EC 7.1.2.2, 7.2.2.1]
* atpD (L7H23_12850): (GenBank) F0F1 ATP synthase subunit beta [K02112; EC 7.1.2.2, 7.2.2.1]
* L7H23_12855: F0F1 ATP synthase subunit gamma [K02115]
* L7H23_12865: F0F1 ATP synthase subunit delta [K02113]
* L7H23_12845: ATP synthase F1 subunit epsilon [K02114]
* L7H23_01825: F0F1 ATP synthase subunit A [K02108]
* L7H23_01810: F0F1 ATP synthase subunit B [K02109]
* L7H23_01815: ATPase [K02109]
* L7H23_01820: F0F1 ATP synthase subunit C [K02110]
* ppa (L7H23_08475): (GenBank) inorganic diphosphatase [K01507; EC 3.6.1.1]
* L7H23_05075: RNA degradosome polyphosphate kinase [K00937; EC 2.7.4.1]
* ppk2 (L7H23_07825): (GenBank) polyphosphate kinase 2 [K22468; EC 2.7.4.34]

Modules complete in this genome:
* Cytochrome c oxidase, cbb3-type (M00156)
* NADH:quinone oxidoreductase, prokaryotes (M00144)
* Succinate dehydrogenase, prokaryotes (M00149)
* Cytochrome bc1 complex respiratory unit (M00151)
* Cytochrome c oxidase, prokaryotes (M00155)
* Cytochrome o ubiquinol oxidase (M00417)
* F-type ATPase, prokaryotes and chloroplasts (M00157)
